Amino sugar and nucleotide sugar metabolism in Chlamydia pneumoniae
Subsystem of 83558.19 (emmamglass/Bacterial_Pathogens_GENRE_Database), a genome-scale metabolic model of Chlamydia pneumoniae. It holds 9 reactions and 7 genes.
The model file names no subsystems; reactions are grouped by the subsystem or pathway that their identifiers have in BiGG, VMH, KEGG or MetaCyc, so a group may be only a fragment of its pathway.
The model names genes by KEGG entries, such as cpn:CPn0967. These are probably homologs, not this organism's own genes.

1. Phosphoglucosamine Mutase (rxn32450_c), EC 5.4.2.10
   D-Glucosamine phosphate ⇌ D-Glucosamine1-phosphate  (cytosol)
   Genes: cpn:CPn0967

2. Glucosamine-1-Phosphate N-Acetyltransferase (rxn30020_c), EC 2.3.1.157
   Acetyl-CoA + D-Glucosamine1-phosphate → CoA + H+ + N-Acetyl-D-glucosamine1-phosphate  (cytosol)
   Genes: deh:cbdbA499

3. Udp-N-Acetylglucosamine Diphosphorylase (rxn30068_c), EC 2.7.7.23
   N-Acetyl-D-glucosamine1-phosphate + UTP ⇌ PPi + UDP-N-acetylglucosamine  (cytosol)
   Genes: cpn:CPn0856 or deh:cbdbA499

4. Phosphoenolpyruvate:Udp-N-Acetyl-D-Glucosamine 1-Carboxyvinyl-Transferase (rxn00461_c), EC 2.5.1.7
   UDP-N-acetylglucosamine + Phosphoenolpyruvate → UDP-N-acetylglucosamine enolpyruvate + Phosphate  (cytosol)
   Genes: cpn:CPn0571

5. UDP-N-acetylmuramate:NADP+ oxidoreductase (rxn02285_c), EC 1.1.1.158, 1.3.1.98
   UDP-MurNAc + NADP ⇌ UDP-N-acetylglucosamine enolpyruvate + NADPH + H+  (cytosol)
   Genes: cpn:CPn0988

6. UDP-N-acetylmuramate:NADP+ oxidoreductase (rxn02284_c), EC 1.1.1.158, 1.3.1.98
   UDP-MurNAc + NAD ⇌ NADH + H+ + UDP-N-acetylglucosamine enolpyruvate  (cytosol)
   Genes: cpn:CPn0988

7. [1,4-(N-Acetyl-beta-D-glucosaminyl)]n glycanohydrolase (rxn06152_c), EC 3.2.1.14
   H2O ⇌ N-Acetyl-D-glucosaminide  (cytosol)
   Genes: roc:HF520_08005

8. [1,4-(N-Acetyl-beta-D-glucosaminyl)]n glycanohydrolase (rxn15160_c), EC 3.2.1.14
   H2O → N-Acetyl-beta-D-glucosamine  (cytosol)
   Genes: roc:HF520_08005

9. chitobiose N-acetylglucosaminohydrolase (rxn15005_c), EC 3.2.1.52
   Chitobiose + H2O ⇌ 2 N-Acetyl-beta-D-glucosamine  (cytosol)
   Genes: hhd:HBHAL_2473